One subsystem of EcuniculiEC3 (maureencarey/paradigm), a genome-scale metabolic model of an organism or community that the file does not name: 7 reactions and 2 genes.
The model file names no subsystems; reactions are grouped by the subsystem or pathway that their identifiers have in BiGG, VMH, KEGG or MetaCyc, so a group may be only a fragment of its pathway.

- ATP + CoA + Octadecanoate (n-C18:0) => AMP + Diphosphate + Stearoyl-CoA (n-C18:0CoA) in the cytosol. Fatty acid  CoA ligase  octadecanoate (EC 6.2.1.3), encoded by AEWR_100830-t26_1-p1.
- ATP + CoA + Linoleic acid (all cis C18:2) n-6 => AMP + Linoleic coenzyme A + Diphosphate in the cytosol. Linoleic acid:CoA ligase (AMP-forming) (EC 6.2.1.3), encoded by AEWR_100810-t26_1-p1 or AEWR_100830-t26_1-p1.
- ATP + CoA + Hexadecenoate (n-C16:1) => AMP + Hexadecenoyl-CoA (n-C16:1CoA) + Diphosphate in the cytosol. Fatty acid  CoA ligase  hexadecenoate, encoded by AEWR_100830-t26_1-p1.
- ATP + CoA + Gamma-linolenic acid => AMP + Gamma-linolenoyl-CoA + Diphosphate in the cytosol. Gamma-Linolenic acid:CoA ligase (AMP-forming), encoded by AEWR_100810-t26_1-p1 or AEWR_100830-t26_1-p1.
- ATP + CoA + Hexadecanoate (n-C16:0) => AMP + Palmitoyl-CoA (n-C16:0CoA) + Diphosphate in the cytosol. Fatty acid  CoA ligase  hexadecanoate (EC 6.2.1.3), encoded by AEWR_100810-t26_1-p1 or AEWR_100830-t26_1-p1.
- ATP + CoA + Octadecenoate (n-C18:1) => AMP + Octadecenoyl-CoA (n-C18:1CoA) + Diphosphate in the cytosol. Fatty acid  CoA ligase  octadecenoate, encoded by AEWR_100830-t26_1-p1.
- ATP + CoA + Alpha-Linolenic acid, C18:3, n-3 => AMP + Alpha-Linolenoyl-CoA + Diphosphate in the cytosol. Alpha-Linolenic acid:CoA ligase (AMP-forming) (EC 6.2.1.3), encoded by AEWR_100810-t26_1-p1 or AEWR_100830-t26_1-p1.

Genes: AEWR_100830-t26_1-p1, AEWR_100810-t26_1-p1

Subsystem: Fatty acid activation